Cardiolipin Biosynthesis CL(18:2(9Z,12Z)/20:5(5Z,8Z,11Z,14Z,17Z)/22:5(7Z,10Z,13Z,16Z,19Z)/18:4(6Z,9Z,12Z,15Z)) (PW302214)

Organism: Mus musculus
Category: Metabolic
Propagated by homology from PW220166

Reactions among these elements:
1. Dihydroxyacetone phosphate + NADH => Glycerol 3-phosphate + NAD; enzyme: Glycerol-3-phosphate dehydrogenase [NAD(+)], cytoplasmic (Gpd1)
2. CDP-DG(18:2(9Z,12Z)/20:5(5Z,8Z,11Z,14Z,17Z)) + Glycerol 3-phosphate => PGP(18:2(9Z,12Z)/20:5(5Z,8Z,11Z,14Z,17Z)) + Cytidine monophosphate; enzyme: CDP-diacylglycerol--glycerol-3-phosphate 3-phosphatidyltransferase, mitochondrial
3. Linoleoyl-CoA + Glycerol 3-phosphate => Coenzyme A + LysoPA(18:2(9Z,12Z)/0:0); enzyme: Glycerol-3-phosphate acyltransferase (Gpam), glycerol-3-phosphate acyltransferase
4. LysoPA(18:2(9Z,12Z)/0:0) + Eicosapentaenoyl-CoA => Coenzyme A + PA(18:2(9Z,12Z)/20:5(5Z,8Z,11Z,14Z,17Z)); enzyme: 1-Acyl-sn-glycerol-3-phosphate acyltransferase epsilon

Proteins:
Glycerol-3-phosphate dehydrogenase [NAD(+)], cytoplasmic (Gpd1, P13707); Glycerol-3-phosphate dehydrogenase [NAD(+)], cytoplasmic (Gpd1, Q5DTS5); 1-Acyl-sn-glycerol-3-phosphate acyltransferase epsilon (Agpat5, Q9D1E8); 1-acyl-sn-glycerol-3-phosphate acyltransferase epsilon (Agpat5, Q8CGN6); Phosphatidate cytidylyltransferase 2 (Cds2, Q99L43); Phosphatidate cytidylyltransferase 2 (Cds2, Q6NSU1); CDP-diacylglycerol--glycerol-3-phosphate 3-phosphatidyltransferase, mitochondrial (Pgs1, Q8BHF7); CDP-diacylglycerol--glycerol-3-phosphate 3-phosphatidyltransferase, mitochondrial (Pgs1, Q8R4R7); Phosphatidylglycerophosphatase and protein-tyrosine phosphatase 1 (Ptpmt1, Q66GT5); Phosphatidylglycerophosphatase and protein-tyrosine phosphatase 1 (Ptpmt1, Q9D622); Glycerol-3-phosphate acyltransferase; Cardiolipin synthase

Genes in the diagram:
Gpam, Crls1

Metabolites:
CDP-DG(18:2(9Z,12Z)/20:5(5Z,8Z,11Z,14Z,17Z)); Coenzyme A; Cytidine monophosphate; Cytidine triphosphate; Dihydroxyacetone phosphate; Eicosapentaenoyl-CoA; Glycerol 3-phosphate; Hydrogen Ion; Linoleoyl-CoA; LysoPA(18:2(9Z,12Z)/0:0); NAD; NADH; PA(18:2(9Z,12Z)/20:5(5Z,8Z,11Z,14Z,17Z)); PG(16:0/16:0); PGP(18:2(9Z,12Z)/20:5(5Z,8Z,11Z,14Z,17Z)); Phosphate; Pyrophosphate; Water

Description:
Cardiolipin (CL) is an important component of the inner mitochondrial membrane where it constitutes about 20% of the total lipid composition. It is essential for the optimal function of numerous enzymes that are involved in mitochondrial energy metabolism (Wikipedia). Cardiolipin biosynthesis occurs mainly in the mitochondria, but there also exists an alternative synthesis route for CDP-diacylglycerol that takes place in the endoplasmic reticulum. This second route may supplement this pathway. All membrane-localized enzymes are coloured dark green in the image. First, dihydroxyacetone phosphate (or glycerone phosphate) from glycolysis is used by the cytosolic enzyme glycerol-3-phosphate dehydrogenase [NAD(+)] to synthesize sn-glycerol 3-phosphate. Second, the mitochondrial outer membrane enzyme glycerol-3-phosphate acyltransferase esterifies an acyl-group to the sn-1 position of sn-glycerol 3-phosphate to form 1-acyl-sn-glycerol 3-phosphate (lysophosphatidic acid or LPA). Third, the enzyme 1-acyl-sn-glycerol-3-phosphate acyltransferase converts LPA into phosphatidic acid (PA or 1,2-diacyl-sn-glycerol 3-phosphate) by esterifying an acyl-group to the sn-2 position of the glycerol backbone. PA is then transferred to the inner mitochondrial membrane to continue cardiolipin synthesis. Fourth, magnesium-dependent phosphatidate cytidylyltransferase catalyzes the conversion of PA into CDP-diacylglycerol. Fifth, CDP-diacylglycerol--glycerol-3-phosphate 3-phosphatidyltransferase synthesizes phosphatidylglycerophosphate (PGP). Sixth, phosphatidylglycerophosphatase and protein-tyrosine phosphatase dephosphorylates PGP to form phosphatidylglycerol (PG). Last, cardiolipin synthase catalyzes the synthesis of cardiolipin by transferring a phosphatidyl group from a second CDP-diacylglycerol to PG. It requires a divalent metal cation cofactor.